Pyruvate metabolism in Thermacetogenium phaeum DSM 12270
Subsystem of KBase model GCF_000305935.1, a genome-scale metabolic model of Thermacetogenium phaeum DSM 12270. It holds 7 reactions and 7 genes.
The model file names no subsystems; reactions are grouped by the subsystem or pathway that their identifiers have in BiGG, VMH, KEGG or MetaCyc, so a group may be only a fragment of its pathway.

reaction | equation | compartment | EC | gene rule | PMID
rxn01053_c0: (S)-lactaldehyde:NAD+ oxidoreductase | H2O + NAD + L-Lactaldehyde ⇌ NADH + 2 H+ + L-Lactate | cytosol | 1.2.1.-, 1.2.1.21, 1.2.1.22 | TPH_RS10750 | -
rxn01274_c0: (R)-S-Lactoylglutathione hydrolase | H2O + (R)-S-Lactoylglutathione → GSH + H+ + D-Lactate | cytosol | 3.1.2.6 | TPH_RS06270 | -
rxn00157_c0: Acetyl-CoA:formate C-acetyltransferase | Acetyl-CoA + Formate ⇌ CoA + Pyruvate | cytosol | 2.3.1.54 | TPH_RS04805 or TPH_RS04810 | -
rxn00151_c0: ATP:pyruvate,phosphate phosphotransferase | ATP + Phosphate + Pyruvate ⇌ PPi + AMP + Phosphoenolpyruvate + 2 H+ | cytosol | 2.7.9.1 | TPH_RS02935 | -
rxn00251_c0: phosphate:oxaloacetate carboxy-lyase (adding phosphate;phosphoenolpyruvate-forming) | H2O + CO2 + Phosphoenolpyruvate → Phosphate + Oxaloacetate + H+ | cytosol | 4.1.1.31 | - | -
rxn00161_c0: (S)-Malate:NADP+ oxidoreductase(oxaloacetate-decarboxylating) | NADP + L-Malate ⇌ NADPH + CO2 + Pyruvate | cytosol | 1.1.1.40 | TPH_RS13695 and TPH_RS06645 | -
rxn00330_c0: acetyl-CoA:glyoxylate C-acetyltransferase (thioester-hydrolysing, carboxymethyl-forming) | H2O + Acetyl-CoA + Glyoxalate → CoA + H+ + L-Malate | cytosol | 2.3.3.9, 4.1.3.2 | - | -